Pathway: Biosynthesis of cofactors - Sus scrofa (pig)
KEGG pathway ssc01240
Organism: Sus scrofa (pig) (Eukaryotes > Animals > Mammals > Artiodactyla)
Projected from a reference pathway through KEGG orthologs, so not all of it need apply to this organism.
Class: Pathway map

Heme biosynthesis, animals and fungi, glycine => heme (module M00868, complete in this genome)
(1) Glycine => 5-Aminolevulinate. Succinyl-CoA + Glycine <=> 5-Aminolevulinate + CoA + CO2 (R00830, EC 2.3.1.37). Catalysed by 5-aminolevulinate synthase: ALAS2 (100518817).
(2) 5-Aminolevulinate => Porphobilinogen. 2 5-Aminolevulinate <=> Porphobilinogen + 2 H2O (R00036, EC 4.2.1.24). Catalysed by porphobilinogen synthase: ALAD (100621486).
(3) Porphobilinogen => Hydroxymethylbilane. 4 Porphobilinogen + H2O <=> Hydroxymethylbilane + 4 Ammonia (R00084, EC 2.5.1.61). Catalysed by hydroxymethylbilane synthase: HMBS (396581).
(4) Hydroxymethylbilane => Uroporphyrinogen III. Hydroxymethylbilane <=> Uroporphyrinogen III + H2O (R03165, EC 4.2.1.75). Catalysed by uroporphyrinogen-III synthase: UROS (100153444).
(5) Uroporphyrinogen III => Coproporphyrinogen III. Uroporphyrinogen III <=> Coproporphyrinogen III + 4 CO2 (R03197, EC 4.1.1.37). Catalysed by uroporphyrinogen decarboxylase: UROD (100514239).
(6) Coproporphyrinogen III => Protoporphyrinogen IX. Coproporphyrinogen III + Oxygen <=> Protoporphyrinogen IX + 2 CO2 + 2 H2O (R03220, EC 1.3.3.3). Catalysed by coproporphyrinogen III oxidase: CPOX (100511474).
(7) Protoporphyrinogen IX => Protoporphyrin. Protoporphyrinogen IX + 3 Oxygen <=> Protoporphyrin + 3 Hydrogen peroxide (R03222, EC 1.3.3.4). Catalysed by protoporphyrinogen/coproporphyrinogen III oxidase: PPOX (100153636).
(8) Protoporphyrin => Heme. Protoporphyrin + Fe2+ <=> Heme + 2 H+ (R00310, EC 4.98.1.1). Catalysed by protoporphyrin/coproporphyrin ferrochelatase: FECH (100322873).

NAD biosynthesis, tryptophan => quinolinate => NAD (module M00912, complete in this genome)
(1) L-Tryptophan => L-Formylkynurenine. L-Tryptophan + Oxygen <=> L-Formylkynurenine (R00678, EC 1.13.11.11, 1.13.11.52). Catalysed by tryptophan 2,3-dioxygenase: TDO2 (100301559); indoleamine 2,3-dioxygenase: IDO2 (100519341), IDO1 (100519877).
(2) L-Formylkynurenine => L-Kynurenine. L-Formylkynurenine + H2O <=> Formate + L-Kynurenine (R01959, EC 3.5.1.9). Catalysed by arylformamidase: AFMID (110255955).
(3) L-Kynurenine => 3-Hydroxy-L-kynurenine. L-Kynurenine + Oxygen + NADPH + H+ <=> 3-Hydroxy-L-kynurenine + NADP+ + H2O (R01960, EC 1.14.13.9). Catalysed by kynurenine 3-monooxygenase: KMO (397148).
(4) 3-Hydroxy-L-kynurenine => 3-Hydroxyanthranilate. 3-Hydroxy-L-kynurenine + H2O <=> 3-Hydroxyanthranilate + L-Alanine (R02668, EC 3.7.1.3). Catalysed by kynureninase: KYNU (100521160).
(5) 3-Hydroxyanthranilate => 2-Amino-3-carboxymuconate semialdehyde. 3-Hydroxyanthranilate + Oxygen <=> 2-Amino-3-carboxymuconate semialdehyde (R02665, EC 1.13.11.6). Catalysed by 3-hydroxyanthranilate 3,4-dioxygenase: HAAO (100514283).
(6) 2-Amino-3-carboxymuconate semialdehyde => Quinolinate. Quinolinate + H2O <=> 2-Amino-3-carboxymuconate semialdehyde (R04293). Non-enzymatic.
(7) Quinolinate => Nicotinate D-ribonucleotide. Nicotinate D-ribonucleotide + Diphosphate + CO2 <=> Quinolinate + 5-Phospho-alpha-D-ribose 1-diphosphate (R03348, EC 2.4.2.19). Catalysed by nicotinate-nucleotide pyrophosphorylase (carboxylating): QPRT (100623339).
(8) Nicotinate D-ribonucleotide => Deamino-NAD+. ATP + Nicotinate D-ribonucleotide <=> Diphosphate + Deamino-NAD+ (R03005, EC 2.7.7.1, 2.7.7.18). Catalysed by nicotinamide mononucleotide adenylyltransferase: NMNAT2 (100515332), NMNAT1 (102160928).
(9) Deamino-NAD+ => NAD+. ATP + Deamino-NAD+ + L-Glutamine + H2O <=> AMP + Diphosphate + NAD+ + L-Glutamate (R00257, EC 6.3.5.1). Catalysed by NAD+ synthase (glutamine-hydrolysing): NADSYN1 (100516661).

Ubiquinone biosynthesis, eukaryotes, 4-hydroxybenzoate + polyprenyl-PP => ubiquinone (module M00128, complete in this genome)
(1) 4-Hydroxybenzoate + all-trans-Polyprenyl diphosphate => 4-Hydroxy-3-polyprenylbenzoate. all-trans-Polyprenyl diphosphate + 4-Hydroxybenzoate <=> 4-Hydroxy-3-polyprenylbenzoate + Diphosphate (R05000, EC 2.5.1.39). Catalysed by 4-hydroxybenzoate polyprenyltransferase: COQ2 (100526233).
(2) 4-Hydroxy-3-polyprenylbenzoate => 3,4-Dihydroxy-5-polyprenylbenzoate. 4-Hydroxy-3-polyprenylbenzoate + 2 Reduced [2Fe-2S] ferredoxin + Oxygen + 2 H+ <=> 3,4-Dihydroxy-5-polyprenylbenzoate + 2 Oxidized [2Fe-2S] ferredoxin + H2O (R08770, EC 1.14.15.45). Catalysed by 4-hydroxy-3-polyprenylbenzoate 5-hydroxylase / 2-methoxy-6-polyprenylphenol 4-hydroxylase: COQ6 (100155731).
(3) 3,4-Dihydroxy-5-polyprenylbenzoate => 3-Methoxy-4-hydroxy-5-polyprenylbenzoate. 3,4-Dihydroxy-5-polyprenylbenzoate + S-Adenosyl-L-methionine <=> 3-Methoxy-4-hydroxy-5-polyprenylbenzoate + S-Adenosyl-L-homocysteine (R08771, EC 2.1.1.114). Catalysed by polyprenyldihydroxybenzoate methyltransferase / 3-demethylubiquinol 3-O-methyltransferase: COQ3 (100152047).
(4) 3-Methoxy-4-hydroxy-5-polyprenylbenzoate => 2-Polyprenyl-6-methoxyphenol. 3-Methoxy-4-hydroxy-5-polyprenylbenzoate <=> 2-Polyprenyl-6-methoxyphenol + CO2 (R08772, EC 4.1.1.130). Catalysed by 4-hydroxy-3-methoxy-5-polyprenylbenzoate decarboxylase: COQ4 (100156776).
(5) 2-Polyprenyl-6-methoxyphenol => 2-Methoxy-6-all-trans-polyprenyl-1,4-benzoquinol. 2-Polyprenyl-6-methoxyphenol + 2 Reduced [2Fe-2S] ferredoxin + Oxygen + 2 H+ <=> 2-Methoxy-6-all-trans-polyprenyl-1,4-benzoquinol + 2 Oxidized [2Fe-2S] ferredoxin + H2O (R13426, EC 1.14.15.46). Catalysed by 4-hydroxy-3-polyprenylbenzoate 5-hydroxylase / 2-methoxy-6-polyprenylphenol 4-hydroxylase: COQ6.
(6) 2-Methoxy-6-all-trans-polyprenyl-1,4-benzoquinol => 5-Methoxy-2-methyl-3-(all-trans-polyprenyl)benzene-1,4-diol. S-Adenosyl-L-methionine + 2-Methoxy-6-all-trans-polyprenyl-1,4-benzoquinol <=> S-Adenosyl-L-homocysteine + 5-Methoxy-2-methyl-3-(all-trans-polyprenyl)benzene-1,4-diol (R09737, EC 2.1.1.201). Catalysed by 2-methoxy-6-polyprenyl-1,4-benzoquinol methylase: COQ5 (100157055).
(7) 5-Methoxy-2-methyl-3-(all-trans-polyprenyl)benzene-1,4-diol => 2-Polyprenyl-3-methyl-6-methoxy-1,4-benzoquinone. Reaction R13456. No gene is listed for this step.
(8) 2-Polyprenyl-3-methyl-6-methoxy-1,4-benzoquinone => 2-Polyprenyl-3-methyl-5-hydroxy-6-methoxy-1,4-benzoquinone. 2-Polyprenyl-3-methyl-6-methoxy-1,4-benzoquinone + NADH + Oxygen <=> 2-Polyprenyl-3-methyl-5-hydroxy-6-methoxy-1,4-benzoquinone + NAD+ + H2O (R13408, EC 1.14.13.253). Catalysed by 3-demethoxyubiquinone 3-hydroxylase (NADH): COQ7 (110259917).
(9) 2-Polyprenyl-3-methyl-5-hydroxy-6-methoxy-1,4-benzoquinone => Ubiquinone. 2-Polyprenyl-3-methyl-5-hydroxy-6-methoxy-1,4-benzoquinone + S-Adenosyl-L-methionine <=> Ubiquinone + S-Adenosyl-L-homocysteine (R08781, EC 2.1.1.64). Catalysed by polyprenyldihydroxybenzoate methyltransferase / 3-demethylubiquinol 3-O-methyltransferase: COQ3.

Ascorbate biosynthesis, animals, glucose-1P => ascorbate (module M00129, complete in this genome)
(1) D-Glucose 1-phosphate => UDP-glucose. UTP + D-Glucose 1-phosphate <=> Diphosphate + UDP-glucose (R00289, EC 2.7.7.9). Catalysed by UTP--glucose-1-phosphate uridylyltransferase: UGP2 (397040).
(2) UDP-glucose => UDP-glucuronate. UDP-glucose + H2O + 2 NAD+ <=> UDP-glucuronate + 2 NADH + 2 H+ (R00286, EC 1.1.1.22). Catalysed by UDPglucose 6-dehydrogenase: UGDH (100627727).
(3) UDP-glucuronate => beta-D-Glucuronoside. UDP-glucuronate + ROH <=> UDP + beta-D-Glucuronoside (R01383, EC 2.4.1.17). Catalysed by glucuronosyltransferase: UGT1A6 (100152603), UGT2B31 (100514063), 100515222, 100515394, 100515741, 100516628, 100623255, 100623504, 100624700, 100624788, 100624891, 110262116.
(4) beta-D-Glucuronoside => D-Glucuronate. H2O + beta-D-Glucuronoside <=> D-Glucuronate + Alcohol (R01478, EC 3.2.1.31). Catalysed by beta-glucuronidase: GUSB (100144519).
(5) D-Glucuronate => L-Gulonate. L-Gulonate + NADP+ <=> D-Glucuronate + NADPH + H+ (R01481, EC 1.1.1.2). Catalysed by alcohol dehydrogenase (NADP+): AKR1A1 (396924).
(6) L-Gulonate => L-Gulono-1,4-lactone. L-Gulono-1,4-lactone + H2O <=> L-Gulonate (R02933, EC 3.1.1.17). Catalysed by gluconolactonase: RGN (768107).
(7) L-Gulono-1,4-lactone => Ascorbate. L-Gulono-1,4-lactone + Oxygen <=> L-xylo-Hexulonolactone + Hydrogen peroxide (R03184, EC 1.1.3.8). Catalysed by L-gulonolactone oxidase: GULO (396759). Then: Ascorbate <=> L-xylo-Hexulonolactone (R00647). Non-enzymatic. Alternatively: L-Gulono-1,4-lactone + Oxygen <=> Ascorbate + Hydrogen peroxide (R10053, EC 1.1.3.8). Catalysed by L-gulonolactone oxidase: GULO.

Adenine ribonucleotide biosynthesis, IMP => ADP,ATP (module M00049, complete in this genome)
(1) IMP => N6-(1,2-Dicarboxyethyl)-AMP. GTP + IMP + L-Aspartate <=> GDP + Orthophosphate + N6-(1,2-Dicarboxyethyl)-AMP (R01135, EC 6.3.4.4). Catalysed by adenylosuccinate synthase: ADSS2 (100048942), ADSS1 (100048943).
(2) N6-(1,2-Dicarboxyethyl)-AMP => AMP. N6-(1,2-Dicarboxyethyl)-AMP <=> Fumarate + AMP (R01083, EC 4.3.2.2). Catalysed by adenylosuccinate lyase: ADSL (100170844).
(3) AMP => ADP. ATP + AMP <=> 2 ADP (R00127, EC 2.7.4.3). Catalysed by adenylate kinase: AK7 (100152573), AK1 (100521423), AK2 (100620859), AK8 (102167403), AK4 (733667), AK5 (733697); adenylate kinase: AK6 (106504175); adenylate/nucleoside-diphosphate kinase: AK9 (102166322). Alternatively: Nucleoside triphosphate + AMP <=> NDP + ADP (R00333, EC 2.7.4.10). Catalysed by nucleoside-triphosphate--adenylate kinase: AK3 (100155691).
(4) ADP => ATP. ATP + NDP <=> ADP + Nucleoside triphosphate (R00331, EC 2.7.4.6). Catalysed by nucleoside-diphosphate kinase: NME1 (100142626), NME7 (100152763), NME4 (100233195), NME3 (100514398), NME6 (100520587), NME2 (733683); adenylate/nucleoside-diphosphate kinase: AK9.

Pyrimidine ribonucleotide biosynthesis, UMP => UDP/UTP,CDP/CTP (module M00052, complete in this genome)
(1) UMP <=> UDP. ATP + UMP <=> ADP + UDP (R00158, EC 2.7.4.14). Catalysed by UMP-CMP kinase: CMPK1 (100521561); UMP-CMP kinase 2, mitochondrial: CMPK2 (100623872).
(2) UDP <=> UTP. ATP + UDP <=> ADP + UTP (R00156, EC 2.7.4.6). Catalysed by nucleoside-diphosphate kinase: NME1, NME7, NME4, NME3, NME6, NME2; adenylate/nucleoside-diphosphate kinase: AK9.
(3) UTP => CTP. ATP + UTP + Ammonia <=> ADP + Orthophosphate + CTP (R00571, EC 6.3.4.2). Catalysed by CTP synthase: CTPS2 (100520595), CTPS1 (100525292). Alternatively: ATP + UTP + L-Glutamine + H2O <=> ADP + Orthophosphate + CTP + L-Glutamate (R00573, EC 6.3.4.2). Catalysed by CTP synthase: CTPS2, CTPS1.
(4) CTP <=> CDP. ATP + CDP <=> ADP + CTP (R00570, EC 2.7.4.6). Catalysed by nucleoside-diphosphate kinase: NME1, NME7, NME4, NME3, NME6, NME2; adenylate/nucleoside-diphosphate kinase: AK9.

C1-unit interconversion, eukaryotes (module M00141, complete in this genome)
(1) Tetrahydrofolate => 5,10-Methylenetetrahydrofolate. 5,10-Methylenetetrahydrofolate + Glycine + H2O <=> Tetrahydrofolate + L-Serine (R00945, EC 2.1.2.1). Catalysed by glycine hydroxymethyltransferase: SHMT2 (100626911), SHMT1 (397181).
(2) 5,10-Methylenetetrahydrofolate <=> 5,10-Methenyltetrahydrofolate. 5,10-Methylenetetrahydrofolate + NADP+ <=> 5,10-Methenyltetrahydrofolate + NADPH (R01220, EC 1.5.1.5). Catalysed by methylenetetrahydrofolate dehydrogenase (NADP+) / methenyltetrahydrofolate cyclohydrolase / formyltetrahydrofolate synthetase: MTHFD1 (414382). Alternatively: 5,10-Methylenetetrahydrofolate + NAD+ <=> 5,10-Methenyltetrahydrofolate + NADH (R01218, EC 1.5.1.15). Catalysed by methylenetetrahydrofolate dehydrogenase(NAD+) / 5,10-methenyltetrahydrofolate cyclohydrolase: MTHFD2L (100525706), MTHFD2 (100737806).
(3) 5,10-Methenyltetrahydrofolate <=> 10-Formyltetrahydrofolate. 5,10-Methenyltetrahydrofolate + H2O <=> 10-Formyltetrahydrofolate + H+ (R01655, EC 3.5.4.9). Catalysed by methylenetetrahydrofolate dehydrogenase (NADP+) / methenyltetrahydrofolate cyclohydrolase / formyltetrahydrofolate synthetase: MTHFD1; methylenetetrahydrofolate dehydrogenase(NAD+) / 5,10-methenyltetrahydrofolate cyclohydrolase: MTHFD2L, MTHFD2.
(4) 10-Formyltetrahydrofolate => Tetrahydrofolate. Tetrahydrofolate + Formate + ATP <=> ADP + Orthophosphate + 10-Formyltetrahydrofolate (R00943, EC 6.3.4.3). Catalysed by methylenetetrahydrofolate dehydrogenase (NADP+) / methenyltetrahydrofolate cyclohydrolase / formyltetrahydrofolate synthetase: MTHFD1; monofunctional C1-tetrahydrofolate synthase, mitochondrial: MTHFD1L (100154722).

Coenzyme A biosynthesis, pantothenate => CoA (module M00120, complete in this genome)
(1) Pantothenate => D-4'-Phosphopantothenate. ATP + Pantothenate <=> ADP + D-4'-Phosphopantothenate (R03018, EC 2.7.1.33). Catalysed by type II pantothenate kinase: PANK1 (100154650), PANK3 (100512746), PANK2 (100520054).
(2) D-4'-Phosphopantothenate => (R)-4'-Phosphopantothenoyl-L-cysteine. ATP + D-4'-Phosphopantothenate + L-Cysteine <=> AMP + Diphosphate + (R)-4'-Phosphopantothenoyl-L-cysteine (R04230, EC 6.3.2.51). Catalysed by phosphopantothenate---cysteine ligase (ATP): PPCS (100523850).
(3) (R)-4'-Phosphopantothenoyl-L-cysteine => Pantetheine 4'-phosphate. (R)-4'-Phosphopantothenoyl-L-cysteine <=> Pantetheine 4'-phosphate + CO2 (R03269, EC 4.1.1.36). Catalysed by phosphopantothenoylcysteine decarboxylase: PPCDC (100152913).
(4) Pantetheine 4'-phosphate => Dephospho-CoA. ATP + Pantetheine 4'-phosphate <=> Diphosphate + Dephospho-CoA (R03035, EC 2.7.7.3). Catalysed by phosphopantetheine adenylyltransferase / dephospho-CoA kinase: COASY (396688).
(5) Dephospho-CoA => CoA. ATP + Dephospho-CoA <=> ADP + CoA (R00130, EC 2.7.1.24). Catalysed by phosphopantetheine adenylyltransferase / dephospho-CoA kinase: COASY.

Molybdenum cofactor biosynthesis, GTP => molybdenum cofactor (module M00880, complete in this genome)
(1) GTP => (8S)-3',8-Cyclo-7,8-dihydroguanosine 5'-triphosphate. GTP + S-Adenosyl-L-methionine + Reduced acceptor <=> (8S)-3',8-Cyclo-7,8-dihydroguanosine 5'-triphosphate + 5'-Deoxyadenosine + L-Methionine + Acceptor (R09394, EC 4.1.99.22). Catalysed by GTP 3',8-cyclase / cyclic pyranopterin monophosphate synthase: MOCS1 (100154835).
(2) (8S)-3',8-Cyclo-7,8-dihydroguanosine 5'-triphosphate => Precursor Z. (8S)-3',8-Cyclo-7,8-dihydroguanosine 5'-triphosphate + H2O <=> Precursor Z + Diphosphate (R11372, EC 4.6.1.17). Catalysed by GTP 3',8-cyclase / cyclic pyranopterin monophosphate synthase: MOCS1.
(3) Precursor Z => Molybdopterin. Precursor Z + 2 Thiocarboxy-[sulfur-carrier protein] <=> Molybdopterin + 2 Sulfur-carrier protein (R09395, EC 2.8.1.12). Catalysed by molybdopterin synthase catalytic subunit: MOCS2 (100512870).
(4) Molybdopterin => Adenylated molybdopterin. ATP + Molybdopterin <=> Diphosphate + Adenylated molybdopterin (R09726, EC 2.7.7.75). Catalysed by gephyrin: GPHN (100153443).
(5) Adenylated molybdopterin => Molybdoenzyme molybdenum cofactor. Adenylated molybdopterin + Molybdate <=> Molybdoenzyme molybdenum cofactor + AMP + H2O (R09735, EC 2.10.1.1). Catalysed by gephyrin: GPHN.

Lipoic acid biosynthesis, animals and bacteria, octanoyl-ACP => dihydrolipoyl-H => dihydrolipoyl-E2 (module M00883, complete in this genome)
(1) Octanoyl-[acp] => [Glycine cleavage system H]-N6-octanoyl-L-lysine. Octanoyl-[acp] + Glycine cleavage system H <=> [Glycine cleavage system H]-N6-octanoyl-L-lysine + Acyl-carrier protein (R12428, EC 2.3.1.181). Catalysed by lipoyl(octanoyl) transferase 2: LIPT2 (100739011).
(2) [Glycine cleavage system H]-N6-octanoyl-L-lysine => Dihydrolipoylprotein. [Glycine cleavage system H]-N6-octanoyl-L-lysine + [Fe-S] cluster scaffold protein carrying a [4Fe-4S]2+ cluster + 2 S-Adenosyl-L-methionine + 2 Reduced [2Fe-2S] ferredoxin + 8 H+ <=> Dihydrolipoylprotein + [Fe-S] cluster scaffold protein + 2 Hydrogen sulfide + 4 Fe2+ + 2 L-Methionine + 2 5'-Deoxyadenosine + 2 Oxidized [2Fe-2S] ferredoxin (R12424, EC 2.8.1.8). Catalysed by lipoyl synthase: LIAS (100627627).
(3) Dihydrolipoylprotein => Enzyme N6-(dihydrolipoyl)lysine. Dihydrolipoylprotein + Lipoyl-carrier protein E2 <=> Glycine cleavage system H + Enzyme N6-(dihydrolipoyl)lysine (R12432, EC 2.3.1.204). Catalysed by lipoyltransferase 1: LIPT1 (100622302).

Glutathione biosynthesis, glutamate => glutathione (module M00118, complete in this genome)
(1) L-Glutamate => gamma-L-Glutamyl-L-cysteine. ATP + L-Glutamate + L-Cysteine <=> ADP + Orthophosphate + gamma-L-Glutamyl-L-cysteine (R00894, EC 6.3.2.2). Catalysed by glutamate---cysteine ligase catalytic subunit: GCLC (100522018); glutamate---cysteine ligase regulatory subunit: GCLM (100153977).
(2) gamma-L-Glutamyl-L-cysteine => Glutathione. ATP + gamma-L-Glutamyl-L-cysteine + Glycine <=> ADP + Orthophosphate + Glutathione (R00497, EC 6.3.2.3). Catalysed by glutathione synthase: GSS (100152660).

De novo pyrimidine biosynthesis, glutamine (+ PRPP) => UMP (module M00051, partly present)
(1) L-Glutamine => Carbamoyl phosphate. 2 ATP + L-Glutamine + HCO3- + H2O <=> 2 ADP + Orthophosphate + L-Glutamate + Carbamoyl phosphate (R00575, EC 6.3.5.5). Catalysed by carbamoyl-phosphate synthase / aspartate carbamoyltransferase / dihydroorotase: CAD (100624530).
(2) Carbamoyl phosphate => N-Carbamoyl-L-aspartate. Carbamoyl phosphate + L-Aspartate <=> Orthophosphate + N-Carbamoyl-L-aspartate (R01397, EC 2.1.3.2). Catalysed by carbamoyl-phosphate synthase / aspartate carbamoyltransferase / dihydroorotase: CAD.
(3) N-Carbamoyl-L-aspartate => (S)-Dihydroorotate. (S)-Dihydroorotate + H2O <=> N-Carbamoyl-L-aspartate (R01993, EC 3.5.2.3). Catalysed by carbamoyl-phosphate synthase / aspartate carbamoyltransferase / dihydroorotase: CAD.
(4) (S)-Dihydroorotate => Orotate. (S)-Dihydroorotate + Quinone <=> Orotate + Hydroquinone (R01868, EC 1.3.5.2). Catalysed by dihydroorotate dehydrogenase: DHODH (102157990).
(5) Orotate + 5-Phospho-alpha-D-ribose 1-diphosphate => Orotidine 5'-phosphate. Orotidine 5'-phosphate + Diphosphate <=> Orotate + 5-Phospho-alpha-D-ribose 1-diphosphate (R01870, EC 2.4.2.10). Catalysed by uridine monophosphate synthetase: UMPS (100516340).
(6) Orotidine 5'-phosphate => UMP. Orotidine 5'-phosphate <=> UMP + CO2 (R00965, EC 4.1.1.23). Catalysed by uridine monophosphate synthetase: UMPS.

Heme biosynthesis, bacteria, glutamyl-tRNA => coproporphyrin III => heme (module M00926, partly present)
(1) L-Glutamyl-tRNA(Glu) => (S)-4-Amino-5-oxopentanoate. Reaction R04109. No gene is listed for this step.
(2) (S)-4-Amino-5-oxopentanoate => 5-Aminolevulinate. Reaction R02272. No gene is listed for this step.
(3) 5-Aminolevulinate => Porphobilinogen. Reaction R00036 (ALAD), as in step 2 of module M00868.
(4) Porphobilinogen => Hydroxymethylbilane. Reaction R00084 (HMBS), as in step 3 of module M00868.
(5) Hydroxymethylbilane => Uroporphyrinogen III. Reaction R03165 (UROS), as in step 4 of module M00868.
(6) Uroporphyrinogen III => Coproporphyrinogen III. Reaction R03197 (UROD), as in step 5 of module M00868.
(7) Coproporphyrinogen III => Coproporphyrin III. Coproporphyrinogen III + 3 Oxygen <=> Coproporphyrin III + 3 Hydrogen peroxide (R04178, EC 1.3.3.15). Catalysed by protoporphyrinogen/coproporphyrinogen III oxidase: PPOX.
(8) Coproporphyrin III => Fe-coproporphyrin III. Fe-coproporphyrin III + 2 H+ <=> Coproporphyrin III + Fe2+ (R11329, EC 4.99.1.9). Catalysed by protoporphyrin/coproporphyrin ferrochelatase: FECH.
(9) Fe-coproporphyrin III => Heme. Reaction R11522. No gene is listed for this step.

NAD biosynthesis, aspartate => quinolinate => NAD (module M00115, partly present)
(1) L-Aspartate => Iminoaspartate. L-Aspartate + NAD+ <=> Iminoaspartate + NADH + H+ (R07410, EC 1.4.1.21). Catalysed by aspartate dehydrogenase: ASPDH (100511638). Alternatively: L-Aspartate + NADP+ <=> Iminoaspartate + NADPH + H+ (R07407, EC 1.4.1.21). Catalysed by aspartate dehydrogenase: ASPDH.
(2) Iminoaspartate => Quinolinate. Reaction R04292. No gene is listed for this step.
(3) Quinolinate => Nicotinate D-ribonucleotide. Reaction R03348 (QPRT), as in step 7 of module M00912.
(4) Nicotinate D-ribonucleotide => Deamino-NAD+. Reaction R03005 (NMNAT2, NMNAT1), as in step 8 of module M00912.
(5) Deamino-NAD+ => NAD+. Reaction R00257 (NADSYN1), as in step 9 of module M00912.

Lipoic acid biosynthesis, plants and bacteria, octanoyl-ACP => dihydrolipoyl-E2/H (module M00881, partly present)
(1) Octanoyl-[acp] => [Lipoyl-carrier protein E2]-N6-octanoyl-L-lysine. Octanoyl-[acp] + Lipoyl-carrier protein E2 <=> [Lipoyl-carrier protein E2]-N6-octanoyl-L-lysine + Acyl-carrier protein (R12427, EC 2.3.1.181). Catalysed by lipoyltransferase 1: LIPT1.
(2) [Lipoyl-carrier protein E2]-N6-octanoyl-L-lysine => Enzyme N6-(dihydrolipoyl)lysine. [Lipoyl-carrier protein E2]-N6-octanoyl-L-lysine + [Fe-S] cluster scaffold protein carrying a [4Fe-4S]2+ cluster + 2 S-Adenosyl-L-methionine + 2 Reduced [2Fe-2S] ferredoxin + 8 H+ <=> Enzyme N6-(dihydrolipoyl)lysine + [Fe-S] cluster scaffold protein + 2 Hydrogen sulfide + 4 Fe2+ + 2 L-Methionine + 2 5'-Deoxyadenosine + 2 Oxidized [2Fe-2S] ferredoxin (R12423, EC 2.8.1.8). Catalysed by lipoyl synthase: LIAS.
(3) From the substrate of step 1: Octanoyl-[acp] => [Glycine cleavage system H]-N6-octanoyl-L-lysine. Reaction R12428 (LIPT2), as in step 1 of module M00883.
(4) [Glycine cleavage system H]-N6-octanoyl-L-lysine => Dihydrolipoylprotein. Reaction R12424 (LIAS), as in step 2 of module M00883.

Further reactions
L-Glutamate => L-Glutamyl-tRNA(Glu). tRNA(Glu) + L-Glutamate + ATP <=> L-Glutamyl-tRNA(Glu) + Diphosphate + AMP (R05578, EC 6.1.1.17). Catalysed by glutamyl-tRNA synthetase: EARS2 (100523812); bifunctional glutamyl/prolyl-tRNA synthetase: EPRS1 (449526).
Malonyl-[acp] methyl ester => 3-Ketoglutaryl-[acp] methyl ester. Malonyl-[acp] methyl ester + Malonyl-[acyl-carrier protein] <=> 3-Ketoglutaryl-[acp] methyl ester + CO2 + Acyl-carrier protein (R10115, EC 2.3.1.179). Catalysed by 3-oxoacyl-[acyl-carrier-protein] synthase II: OXSM (102162360).
Glutaryl-[acp] methyl ester => 3-Ketopimeloyl-[acp] methyl ester. Glutaryl-[acp] methyl ester + Malonyl-[acyl-carrier protein] <=> 3-Ketopimeloyl-[acp] methyl ester + CO2 + Acyl-carrier protein (R10119, EC 2.3.1.179). Catalysed by 3-oxoacyl-[acyl-carrier-protein] synthase II: OXSM.
Riboflavin => FMN. ATP + Riboflavin <=> ADP + FMN (R00549, EC 2.7.1.26). Catalysed by riboflavin kinase: RFK (100520822).
FMN => FAD. ATP + FMN <=> Diphosphate + FAD (R00161, EC 2.7.7.2). Catalysed by FAD synthetase: FLAD1 (100153896).
5-Methoxy-2-methyl-3-(all-trans-polyprenyl)benzene-1,4-diol => 3-Demethylubiquinol. 5-Methoxy-2-methyl-3-(all-trans-polyprenyl)benzene-1,4-diol + Reduced acceptor + Oxygen <=> 3-Demethylubiquinol + Acceptor + H2O (R12067, EC 1.14.99.60). Catalysed by 3-demethoxyubiquinol 3-hydroxylase: COQ7.
Cob(II)yrinate a,c diamide => Adenosyl cobyrinate a,c diamide. 2 ATP + 2 Cob(II)yrinate a,c diamide + [Reduced NADPH---hemoprotein reductase] <=> 2 Triphosphate + 2 Adenosyl cobyrinate a,c diamide + [Oxidized NADPH---hemoprotein reductase] (R12184, EC 2.5.1.17). Catalysed by cob(I)alamin adenosyltransferase: MMAB (100157459).
D-Fructose 6-phosphate => D-Mannose 6-phosphate. D-Mannose 6-phosphate <=> D-Fructose 6-phosphate (R00772, EC 5.3.1.8). Catalysed by mannose-6-phosphate isomerase: MPI (100154551).
D-Mannose 6-phosphate <=> D-Mannose 1-phosphate (R01818, EC 5.4.2.8). Catalysed by phosphomannomutase: PMM1 (100151790), PMM2 (100737254).
D-Mannose 1-phosphate => GDP-mannose. GTP + D-Mannose 1-phosphate <=> Diphosphate + GDP-mannose (R00885, EC 2.7.7.13). Catalysed by mannose-1-phosphate guanylyltransferase: GMPPB (100513376), GMPPA (100623137).
Dihydropteroate => Dihydrofolate. ATP + Dihydropteroate + L-Glutamate <=> ADP + Orthophosphate + Dihydrofolate (R02237, EC 6.3.2.17). Catalysed by folylpolyglutamate synthase: FPGS (100736908).
Dihydrofolate <=> Tetrahydrofolate. Tetrahydrofolate + NAD+ <=> Dihydrofolate + NADH + H+ (R00936, EC 1.5.1.3). Catalysed by dihydrofolate reductase: DHFR (100525912).
Dihydrofolate <=> Tetrahydrofolate. Tetrahydrofolate + NADP+ <=> Dihydrofolate + NADPH + H+ (R00939, EC 1.5.1.3). Catalysed by dihydrofolate reductase: DHFR.
2-Oxo-3-hydroxy-4-phosphobutanoate <=> O-Phospho-4-hydroxy-L-threonine. O-Phospho-4-hydroxy-L-threonine + 2-Oxoglutarate <=> 2-Oxo-3-hydroxy-4-phosphobutanoate + L-Glutamate (R05085, EC 2.6.1.52). Catalysed by phosphoserine aminotransferase: PSAT1 (100154160).
Pyridoxine phosphate => Pyridoxal phosphate. Pyridoxine phosphate + Oxygen <=> Hydrogen peroxide + Pyridoxal phosphate (R00278, EC 1.4.3.5). Catalysed by pyridoxamine 5'-phosphate oxidase: PNPO (100521112).
Thiamin monophosphate => Thiamine. Thiamin monophosphate + H2O <=> Thiamine + Orthophosphate (R02135, EC 3.1.3.1). Catalysed by alkaline phosphatase: 100157453, ALPL (100170147), 100521229, 100522404.
Thiamine => Thiamin diphosphate. ATP + Thiamine <=> AMP + Thiamin diphosphate (R00619, EC 2.7.6.2). Catalysed by thiamine pyrophosphokinase: TPK1 (100524699).
L-Valine <=> 3-Methyl-2-oxobutanoic acid. L-Valine + 2-Oxoglutarate <=> 3-Methyl-2-oxobutanoic acid + L-Glutamate (R01214, EC 2.6.1.42). Catalysed by branched-chain amino acid aminotransferase: BCAT1 (100518784), BCAT2 (396841).
3-Aminopropanal => beta-Alanine. 3-Aminopropanal + NAD+ + H2O <=> beta-Alanine + NADH + H+ (R00904, EC 1.2.1.3). Catalysed by aldehyde dehydrogenase (NAD+): ALDH1B1 (100156278), ALDH3A2 (100525303), ALDH2 (733685).
7,8-Dihydroneopterin 3'-triphosphate => 7,8-Dihydroneopterin. 7,8-Dihydroneopterin 3'-triphosphate + 3 H2O <=> 7,8-Dihydroneopterin + 3 Orthophosphate (R04620, EC 3.1.3.1). Catalysed by alkaline phosphatase: 100157453, ALPL, 100521229, 100522404.
Phylloquinol => Vitamin K1 epoxide. Gla protein + Vitamin K1 epoxide + H2O <=> Gla protein precursor + Phylloquinol + CO2 + Oxygen (R05144, EC 4.1.1.90). Catalysed by vitamin K-dependent gamma-carboxylase: GGCX (100620337).
Vitamin K1 epoxide => Phylloquinone. Phylloquinone + Oxidized dithiothreitol + H2O <=> Vitamin K1 epoxide + Dithiothreitol (R03511, EC 1.17.4.4). Catalysed by vitamin-K-epoxide reductase (warfarin-sensitive): VKORC1L1 (100518062), VKORC1 (100522924).
Phylloquinone => Phylloquinol. Phylloquinone + NADH + H+ <=> Phylloquinol + NAD+ (R03816, EC 1.6.5.2). Catalysed by NAD(P)H dehydrogenase (quinone): NQO1 (100286873).
Heme => Heme O. Heme + H2O + trans,trans-Farnesyl diphosphate <=> Heme O + Diphosphate (R07411, EC 2.5.1.141). Catalysed by heme o synthase: COX10 (100521863).
Heme O => Heme A. Heme O + H2O + 2 Acceptor <=> Heme A + 2 Reduced acceptor (R07412, EC 1.17.99.9). Catalysed by heme a synthase: COX15 (100156375).
GTP => 7,8-Dihydroneopterin 3'-triphosphate. GTP + H2O <=> 7,8-Dihydroneopterin 3'-triphosphate + Formate (R00424, EC 3.5.4.16). Catalysed by GTP cyclohydrolase IA: GCH1 (102168145).
7,8-Dihydroneopterin 3'-triphosphate => 6-Pyruvoyltetrahydropterin. 7,8-Dihydroneopterin 3'-triphosphate <=> 6-Pyruvoyltetrahydropterin + Triphosphate (R04286, EC 4.2.3.12). Catalysed by 6-pyruvoyltetrahydropterin/6-carboxytetrahydropterin synthase: PTS (100737784).
6-Pyruvoyltetrahydropterin => Tetrahydrobiopterin. Tetrahydrobiopterin + 2 NADP+ <=> 6-Pyruvoyltetrahydropterin + 2 NADPH + 2 H+ (R08208, EC 1.1.1.153). Catalysed by sepiapterin reductase: SPR (100521367).
Menaquinol => 2,3-Epoxymenaquinone. 2,3-Epoxymenaquinone + Gla protein + H2O <=> Menaquinol + Gla protein precursor + CO2 + Oxygen (R09991, EC 4.1.1.90). Catalysed by vitamin K-dependent gamma-carboxylase: GGCX.
2,3-Epoxymenaquinone => Menaquinone. 2,3-Epoxymenaquinone + Dithiothreitol <=> Menaquinone + Oxidized dithiothreitol + H2O (R09992, EC 1.17.4.4). Catalysed by vitamin-K-epoxide reductase (warfarin-sensitive): VKORC1L1, VKORC1.
Menaquinone => Menaquinol. Menaquinone + H+ + NADH <=> Menaquinol + NAD+ (R02964, EC 1.6.5.2). Catalysed by NAD(P)H dehydrogenase (quinone): NQO1.
NAD+ => NADP+. ATP + NAD+ <=> ADP + NADP+ (R00104, EC 2.7.1.23). Catalysed by NAD+ kinase: NADK2 (100515177), NADK (110261345).
Dihydrofolate <=> Folate. Dihydrofolate + NAD+ <=> Folate + NADH + H+ (R02235, EC 1.5.1.3). Catalysed by dihydrofolate reductase: DHFR.
Folate => Tetrahydrofolate. Tetrahydrofolate + 2 NAD+ <=> Folate + 2 NADH + 2 H+ (R00937, EC 1.5.1.3). Catalysed by dihydrofolate reductase: DHFR.
Tetrahydrofolate <=> THF-L-glutamate. ATP + Tetrahydrofolate + L-Glutamate <=> ADP + Orthophosphate + THF-L-glutamate (R00942, EC 6.3.2.17). Catalysed by folylpolyglutamate synthase: FPGS.
Folate => Tetrahydrofolate. Tetrahydrofolate + 2 NADP+ <=> Folate + 2 NADPH + 2 H+ (R00940, EC 1.5.1.3). Catalysed by dihydrofolate reductase: DHFR.
Dihydrofolate <=> Folate. Dihydrofolate + NADP+ <=> Folate + NADPH + H+ (R02236, EC 1.5.1.3). Catalysed by dihydrofolate reductase: DHFR.
Enzyme N6-(dihydrolipoyl)lysine <=> Enzyme N6-(lipoyl)lysine. Enzyme N6-(dihydrolipoyl)lysine + NAD+ <=> Enzyme N6-(lipoyl)lysine + NADH + H+ (R07618, EC 1.8.1.4). Catalysed by dihydrolipoyl dehydrogenase: DLD (397129).
beta-Carotene => Retinal. beta-Carotene + Oxygen <=> 2 Retinal (R00032, EC 1.13.11.63). Catalysed by beta-carotene 15,15'-dioxygenase: BCO1 (100192320).
Pyridoxal <=> Pyridoxal phosphate. Pyridoxal phosphate + H2O <=> Pyridoxal + Orthophosphate (R00173, EC 3.1.3.74). Catalysed by pyridoxal phosphatase: PDXP (100623846); pyridoxal phosphate phosphatase PHOSPHO2: PHOSPHO2 (100152929).
Pyridoxal <=> Pyridoxal phosphate. ATP + Pyridoxal <=> ADP + Pyridoxal phosphate (R00174, EC 2.7.1.35). Catalysed by pyridoxine kinase: PDXK (396983).
L-Methionine => S-Adenosyl-L-methionine. Orthophosphate + Diphosphate + S-Adenosyl-L-methionine <=> ATP + L-Methionine + H2O (R00177, EC 2.5.1.6). Catalysed by S-adenosylmethionine synthetase: MAT1A (100156922), MAT2B (100217381), MAT2A (100312974).
Nicotinate => Nicotinate D-ribonucleotide. Nicotinate D-ribonucleotide + Diphosphate + ADP + Orthophosphate <=> Nicotinate + 5-Phospho-alpha-D-ribose 1-diphosphate + ATP + H2O + H+ (R01724, EC 6.3.4.21). Catalysed by nicotinate phosphoribosyltransferase: NAPRT (403161).
Cob(I)alamin => Cobamide coenzyme. ATP + Cob(I)alamin <=> Triphosphate + Cobamide coenzyme (R01492, EC 2.5.1.17). Catalysed by cob(I)alamin adenosyltransferase: MMAB.
Pyridoxine <=> Pyridoxine phosphate. ATP + Pyridoxine <=> ADP + Pyridoxine phosphate (R01909, EC 2.7.1.35). Catalysed by pyridoxine kinase: PDXK.
Pyridoxine <=> Pyridoxine phosphate. Pyridoxine + Orthophosphate <=> Pyridoxine phosphate + H2O (R01911, EC 3.1.3.74). Catalysed by pyridoxal phosphatase: PDXP; pyridoxal phosphate phosphatase PHOSPHO2: PHOSPHO2.
Retinol <=> Retinal. Retinol + NAD+ <=> Retinal + NADH + H+ (R02124, EC 1.1.1.105). Catalysed by 17beta-estradiol 17-dehydrogenase / all-trans-retinol dehydrogenase (NAD+) / 3alpha(17beta)-hydroxysteroid dehydrogenase (NAD+): HSD17B6 (100620470); all-trans-retinol dehydrogenase (NAD+): SDR16C5 (100157319).
3-(4-Hydroxyphenyl)pyruvate => Homogentisate. 3-(4-Hydroxyphenyl)pyruvate + Oxygen <=> Homogentisate + CO2 (R02521, EC 1.13.11.27). Catalysed by 4-hydroxyphenylpyruvate dioxygenase: HPD (397443).
L-Cysteine => [Enzyme]-S-sulfanylcysteine. [Enzyme]-cysteine + L-Cysteine <=> [Enzyme]-S-sulfanylcysteine + L-Alanine (R07460, EC 2.8.1.7). Catalysed by cysteine desulfurase: NFS1 (100156145).
Retinol <=> Retinal. Retinol + NADP+ <=> Retinal + NADPH + H+ (R08379, EC 1.1.1.300). Catalysed by short-chain dehydrogenase/reductase 3: DHRS3 (100514967); retinol dehydrogenase 11: RDH11 (100154684); retinol dehydrogenase 12: RDH12 (100153020); retinol dehydrogenase 13: RDH13 (110261049).
7,8-Dihydrobiopterin => Tetrahydrobiopterin. Tetrahydrobiopterin + NADP+ <=> 7,8-Dihydrobiopterin + NADPH + H+ (R11765, EC 1.5.1.3). Catalysed by dihydrofolate reductase: DHFR.
THF-polyglutamate <=> THF-polyglutamate. ATP + THF-polyglutamate(n) + L-Glutamate <=> ADP + Orthophosphate + THF-polyglutamate(n+1) (R04241, EC 6.3.2.17). Catalysed by folylpolyglutamate synthase: FPGS.
THF-polyglutamate => Tetrahydrofolate. THF-polyglutamate + (n-1) H2O <=> Tetrahydrofolate + (n-1) L-Glutamate (R04242, EC 3.4.19.9). Catalysed by gamma-glutamyl hydrolase: GGH (100154232).

Modules complete in this genome
Ubiquinone biosynthesis, eukaryotes, 4-hydroxybenzoate + polyprenyl-PP => ubiquinone (M00128)
Ascorbate biosynthesis, animals, glucose-1P => ascorbate (M00129)
Adenine ribonucleotide biosynthesis, IMP => ADP,ATP (M00049)
Pyrimidine ribonucleotide biosynthesis, UMP => UDP/UTP,CDP/CTP (M00052)
C1-unit interconversion, eukaryotes (M00141)
Glutathione biosynthesis, glutamate => glutathione (M00118)
Coenzyme A biosynthesis, pantothenate => CoA (M00120)
Heme biosynthesis, animals and fungi, glycine => heme (M00868)
Tetrahydrobiopterin biosynthesis, GTP => BH4 (M00842)
Lipoic acid biosynthesis, eukaryotes, octanoyl-ACP => dihydrolipoyl-H (M00882)
Lipoic acid biosynthesis, animals and bacteria, octanoyl-ACP => dihydrolipoyl-H => dihydrolipoyl-E2 (M00883)
Molybdenum cofactor biosynthesis, GTP => molybdenum cofactor (M00880)
NAD biosynthesis, tryptophan => quinolinate => NAD (M00912)
